One subsystem of AGORA2 Enterococcus faecium 1230933, a genome-scale metabolic model of Enterococcus faecium 1230933, version 2.01: 7 reactions and 9 genes.

- L-alanine <-> D-alanine in the cytosol. Alanine Racemase (EC 5.1.1.1), encoded by 565656.3.791.peg. Rhea 20252; KEGG R00401; MetaNetX MNXR95693.
- 2 D-alanine + ATP -> ADP + D-Alanyl-D-alanine + H+ + phosphate in the cytosol. D-alanine--D-alanine ligase (EC 6.3.2.4), no gene assigned. MetaNetX MNXR614.
- N(omega)-(L-Arginino)succinate <-> L-arginine + Fumarate in the cytosol. Argininosuccinate Lyase (EC 4.3.2.1), encoded by 565656.3.39_25.peg. Rhea 24023; KEGG R01086; MetaNetX MNXR95948.
- N-acetyl-L-aspartate(2-) + H2O -> Acetate + L-aspartate in the cytosol. N-Acetyl-L-Aspartate Amidohydrolase (EC 3.5.1.15), encoded by EFPG_RS06160. MetaNetX MNXR101806.
- L-aspartate + ATP + L-glutamine + H2O -> AMP + L-asparagine + L-glutamate + H+ + Diphosphate in the cytosol. Asparagine Synthase (Glutamine-Hydrolysing) (EC 6.3.5.4), encoded by 565656.3.566_11.peg. Rhea 12231; KEGG R00578; MetaNetX MNXR96059.
- L-asparagine + H2O -> L-aspartate + Ammonium in the cytosol. L-Asparagine Amidohydrolase / Cyanoamino Acid Metabolism / Nitrogen Metabolism Ec:3.5.1.1 Ec:3.5.1.38, encoded by 565656.3.1616_15.peg. MetaNetX MNXR81754.
- 2-Oxoglutarate + L-aspartate <-> L-glutamate + Oxaloacetate in the cytosol. Aspartate Transaminase (EC 2.6.1.1), encoded by 565656.3.1483.peg or 565656.3.1770.peg or 565656.3.1956.peg or 565656.3.2102.peg. Rhea 21827; KEGG R00355; MetaNetX MNXR96079.

Subsystem: Alanine and aspartate metabolism